AGORA2 Escherichia coli P0302308 2: Lipopolysaccharide biosynthesis
Organism: Escherichia coli P0302308 2
30 reactions and 23 genes.

reaction | equation | compartment | EC | gene rule | PMID
KDOPSr: 3-deoxy-D-manno-octulosonic-acid 8-phosphate synthease, reversible | D-Arabinose 5-phosphate + H2O + Phosphoenolpyruvate <-> 3-Deoxy-D-manno-octulosonate 8-phosphate + phosphate | cytosol | 2.5.1.55 | ECP03023082_RS07305 | -
KDOPP: 3-deoxy-manno-octulosonate-8-phosphatase | H2O + 3-Deoxy-D-manno-octulosonate 8-phosphate -> 3-Deoxy-D-manno-2-octulosonate + phosphate | cytosol | 3.1.3.45 | ECP03023082_RS17975 | -
KDOCT2: 3-deoxy-manno-octulosonate cytidylyltransferase | CTP + 3-Deoxy-D-manno-2-octulosonate -> CMP-3-deoxy-D-manno-octulosonate + Diphosphate | cytosol | 2.7.7.38 | ECP03023082_RS05650 | -
CDOSKT: 3-deoxy-D-manno-octulosonic acid transferase | CMP-3-deoxy-D-manno-octulosonate + KDO-lipid IV(A) <-> CMP + H+ + KDO(2)-lipid IV(A) | cytosol | 2.4.99.13 | - | -
EDTXS1: Endotoxin Synthesis (lauroyl transferase) | Dodecanoyl-ACP (n-C12:0ACP) + KDO(2)-lipid IV(A) -> acyl carrier protein + KDO(2)-lipid IV(A) with laurate | cytosol | 2.3.1.- | ECP03023082_RS10460 or ECP03023082_RS06565 or ECP03023082_RS13295 or ECP03023082_RS23935 | -
EDTXS2: Endotoxin Synthesis (myristoyl transferase) | KDO(2)-lipid IV(A) with laurate + Myristoyl-ACP (n-C14:0ACP) -> acyl carrier protein + KDO(2)-lipid (A) | cytosol | 2.3.1.- | - | -
HEPT1: heptosyltransferase I (LPS core synthesis) | ADP-L-glycero-D-manno-heptose + KDO(2)-lipid (A) -> ADP + H+ + heptosyl-kdo2-lipidA | cytosol | 2.4.1.- | ECP03023082_RS20190 | -
HEPT2: heptosyltransferase II (LPS core synthesis) | ADP-L-glycero-D-manno-heptose + heptosyl-kdo2-lipidA -> ADP + H+ + heptosyl-heptosyl-kdo2-lipidA | cytosol | 2.4.1.- | ECP03023082_RS20185 | -
HEPK1: LPS heptose kinase I (LPS core synthesis) | ATP + heptosyl-heptosyl-kdo2-lipidA -> ADP + H+ + phospho-heptosyl-heptosyl-kdo2-lipidA | cytosol | 2.7.1.166 | ECP03023082_RS20220 | -
HEPT3: heptosyltransferase III (LPS core synthesis) | ADP-L-glycero-D-manno-heptose + phospho-heptosyl-heptosyl-kdo2-lipidA -> ADP + H+ + heptosyl-phospho-heptosyl-heptosyl-kdo2-lipidA | cytosol | 2.4.1.- | ECP03023082_RS20230 | -
HEPK2: LPS heptose kinase II (LPS core synthesis) | ATP + heptosyl-phospho-heptosyl-heptosyl-kdo2-lipidA -> ADP + H+ + phospho-heptosyl-phospho-heptosyl-heptosyl-kdo2-lipidA | cytosol | 2.7.1.167 | ECP03023082_RS20210 | -
MOAT3C: 3-deoxy-D-manno-octulosonic acid transferase III (LPS core biosynthesis) | CMP-3-deoxy-D-manno-octulosonate + phospho-heptosyl-phospho-heptosyl-heptosyl-kdo2-lipidA -> CMP + H+ + kdo-phospho-heptosyl-phospho-heptosyl-heptosyl-kdo2-lipidA | cytosol | 2.4.99.12 | - | -
RHAT1: rhamnosyltransferase I (LPS core biosynthesis) | dTDP-L-rhamnose + kdo-phospho-heptosyl-phospho-heptosyl-heptosyl-kdo2-lipidA -> dTDP + H+ + inner core oligosaccharide lipid A (E coli) | cytosol | 2.4.1.- | - | -
GLCTR1: glucosyltransferase I (LPS core synthesis) | inner core oligosaccharide lipid A (E coli) + UDPglucose -> glucosyl-inner core oligosaccharide lipid A + H+ + UDP | cytosol | 2.4.1.- | ECP03023082_RS20225 | -
GALT1: galactosyltransferase I (LPS core synthesis) | glucosyl-inner core oligosaccharide lipid A + UDPglucose -> galactosyl-glucosyl-inner core oligosaccharide lipid A + H+ + UDP | cytosol | 2.4.1.- | - | -
GLCTR2: glucosyltransferase II (LPS core synthesis) | galactosyl-glucosyl-inner core oligosaccharide lipid A + UDPglucose -> glucosyl-galactosyl-glucosyl-inner core oligosaccharide lipid A + H+ + UDP | cytosol | 2.4.1.- | ECP03023082_RS20215 | -
GLCTR3: glucosyltransferase III (LPS core synthesis) | glucosyl-galactosyl-glucosyl-inner core oligosaccharide lipid A + UDPglucose -> glucosyl-glucosyl-galactosyl-glucosyl-inner core oligosaccharide lipid A + H+ + UDP | cytosol | 2.4.1.- | - | -
HEPT4: heptosyltransferase IV (LPS core synthesis) | ADP-L-glycero-D-manno-heptose + glucosyl-glucosyl-galactosyl-glucosyl-inner core oligosaccharide lipid A -> ADP + core oligosaccharide lipid A + H+ | cytosol | 2.4.1.56 | ECP03023082_RS20200 | -
MOAT: 3-deoxy-D-manno-octulosonic acid transferase | CMP-3-deoxy-D-manno-octulosonate + 2,3,23-Tetrakis(beta-hydroxymyristoyl)-D-glucosaminyl-1,6-beta-D-glucosamine 1,4-bisphosphate -> CMP + H+ + KDO-lipid IV(A) | cytosol | 2.4.99.12 | - | -
S7PIr: sedoheptulose 7-phosphate isomerase (reversible) | Sedoheptulose 7-phosphate <-> D-Glycero-D-manno-heptose 7-phosphate | cytosol | 5.3.1.- | - | -
GMHEPK: D-glycero-D-manno-heptose 7-phosphate kinase | ATP + D-Glycero-D-manno-heptose 7-phosphate -> ADP + D-Glycero-D-manno-heptose 1,7-bisphosphate + H+ | cytosol | 2.7.1.167, 2.7.7.70 | - | -
GMHEPPA: D-glycero-D-manno-heptose 1,7-bisphosphate phosphatase | D-Glycero-D-manno-heptose 1,7-bisphosphate + H2O -> D-Glycero-D-manno-heptose 1-phosphate + phosphate | cytosol | 3.1.3.82, 3.1.3.83 | ECP03023082_RS01085 | -
GMHEPAT: D-glycero-D-manno-hepose 1-phosphate adenyltransferase | ATP + D-Glycero-D-manno-heptose 1-phosphate + H+ -> ADP-D-glycero-D-manno-heptose + Diphosphate | cytosol | 2.7.1.167, 2.7.7.70 | - | -
AGMHE: ADP-D-glycero-D-manno-heptose epimerase | ADP-D-glycero-D-manno-heptose -> ADP-L-glycero-D-manno-heptose | cytosol | 5.1.3.20 | ECP03023082_RS20180 | -
TDPDRRr: dTDP-4-dehydrorhamnose reductase, reversible | dTDP-4-dehydro-6-deoxy-L-mannose(2-) + H+ + NADPH <-> dTDP-L-rhamnose + NADP+ | cytosol | 1.1.1.133 | ECP03023082_RS11425 | -
UHGADA: UDP-3-O-acetylglucosamine deacetylase | H2O + UDP-3-O-(3-hydroxytetradecanoyl)-N-acetylglucosamine -> Acetate + UDP-3-O-(3-hydroxytetradecanoyl)-D-glucosamine | cytosol | 3.5.1.108 | ECP03023082_RS00475 | -
U23GAAT: UDP-3-O-(3-hydroxymyristoyl)glucosamine acyltransferase | (R)-3-Hydroxytetradecanoyl-[acyl-carrier protein] + UDP-3-O-(3-hydroxytetradecanoyl)-D-glucosamine -> acyl carrier protein + H+ + UDP-2,3-bis(3-hydroxytetradecanoyl)glucosamine | cytosol | 2.3.1.191 | ECP03023082_RS00965 | -
LPADSS: Lipid A disaccaride synthase | 2,3-Bis(3-hydroxytetradecanoyl)-beta-D-glucosaminyl 1-phosphate + UDP-2,3-bis(3-hydroxytetradecanoyl)glucosamine -> H+ + Lipid A Disaccharide + UDP | cytosol | 2.4.1.182 | ECP03023082_RS00980 | -
TDSK: Tetraacyldisaccharide 4kinase | ATP + Lipid A Disaccharide -> ADP + H+ + 2,3,23-Tetrakis(beta-hydroxymyristoyl)-D-glucosaminyl-1,6-beta-D-glucosamine 1,4-bisphosphate | cytosol | 2.7.1.130 | ECP03023082_RS05635 | -
USHD: UDP-sugar hydrolase | H2O + UDP-2,3-bis(3-hydroxytetradecanoyl)glucosamine -> 2 H+ + 2,3-Bis(3-hydroxytetradecanoyl)-beta-D-glucosaminyl 1-phosphate + UMP | cytosol | 3.6.1.45 | ECP03023082_RS02770 | -